1262988.0 (lanl/friendlyNets): Galactose metabolism
Organism: Firmicutes bacterium CAG:95
13 reactions and 18 genes.
The model file names no subsystems; reactions are grouped by the subsystem or pathway that their identifiers have in BiGG, VMH, KEGG or MetaCyc, so a group may be only a fragment of its pathway.

1. ATP:D-tagatose-6-phosphate 1-phosphotransferase (rxn02314_c0), EC 2.7.1.11, 2.7.1.144, 2.7.1.56
   D-Tagatose 6-phosphate + ATP => D-Tagatose 1,6-biphosphate + ADP + H+  (cytosol)
   Genes: CDF06585.1 or CDF06211.1

2. UDPglucose 4-epimerase (rxn00214_c0), EC 5.1.3.2
   UDP-glucose <=> UDP-galactose  (cytosol)
   Genes: CDF06825.1 or CDF06887.1 or CDF06180.1

3. UDP-D-galactopyranose furanomutase (rxn00358_c0), EC 5.4.99.9
   UDP-galactose <=> UDP-D-galacto-1,4-furanose  (cytosol)
   Genes: CDF07112.1 or CDF08428.1

4. UDPglucose:alpha-D-galactose-1-phosphate uridylyltransferase (rxn00701_c0), EC 2.7.7.12
   UDP-glucose + D-Galactose 1-phosphate <=> UDP-galactose + Glucose-1-phosphate  (cytosol)
   Genes: CDF06459.1

5. N-Acetyl-D-galactosamine 6-phosphate amidohydrolase (rxn03504_c0), EC 3.5.1.25
   N-Acetyl-D-galactosamine 6-phosphate + H2O <=> D-Galactosamine 6-phosphate + Acetate  (cytosol)
   Genes: CDF08291.1 or CDF06037.1

6. a-galactosidase (stachyose) (rxn02596_c0), EC 3.2.1.22
   Stachyose + H2O => Galactose + Melitose  (cytosol)
   Genes: CDF06789.1 or CDF07717.1 or CDF08275.1 or CDF08216.1

7. melibiose galactohydrolase (rxn00817_c0), EC 3.2.1.22
   H2O + Melibiose <=> D-Glucose + Galactose  (cytosol)
   Genes: CDF06789.1 or CDF07717.1 or CDF08275.1 or CDF08216.1

8. ATP:D-galactose 1-phosphotransferase (rxn00808_c0), EC 2.7.1.6
   ATP + Galactose => ADP + H+ + D-Galactose 1-phosphate  (cytosol)
   Genes: CDF06460.1

9. UTP:alpha-D-galactose-1-phosphate uridylyltransferase (rxn00355_c0), EC 2.7.7.10
   D-Galactose 1-phosphate + UTP => PPi + UDP-galactose  (cytosol)
   Genes: CDF06459.1

10. Raffinose galactohydrolase (rxn00818_c0), EC 3.2.1.22
   Melitose + H2O => Sucrose + Galactose  (cytosol)
   Genes: CDF06789.1 or CDF07717.1 or CDF08275.1 or CDF08216.1

11. sucrose glucohydrolase (rxn00575_c0), EC 3.2.1.10, 3.2.1.20, 3.2.1.48
   Sucrose + H2O => D-Glucose + D-Fructose  (cytosol)
   Genes: CDF06951.1 or CDF06683.1

12. Raffinose fructohydrolase (rxn01737_c0), EC 3.2.1.26
   H2O + Melitose => D-Fructose + Melibiose  (cytosol)
   Genes: CDF08278.1

13. rxn03838 (rxn03838_c0), EC 3.2.1.22
   Manninotriose + H2O => Galactose + Melibiose  (cytosol)
   Genes: CDF06789.1 or CDF07717.1 or CDF08275.1 or CDF08216.1

Genes: CDF06585.1, CDF06211.1, CDF06825.1, CDF06887.1, CDF06180.1, CDF06951.1, CDF06683.1, CDF07112.1, CDF08428.1, CDF06789.1, CDF07717.1, CDF08275.1, CDF08216.1, CDF06459.1, CDF08291.1, CDF06037.1, CDF08278.1, CDF06460.1